One subsystem of Ectocarpus_Saccharina_orthofinder (natJimenez/eukaryo_methods), a genome-scale metabolic model of an organism or community that the file does not name: 10 reactions and 25 genes.

reaction | equation | compartment | EC | gene rule | PMID
glycerone-phosphate O-acyltransferase | a long-chain acyl-CoA + glycerone phosphate => a 1-long-chain acyl-glycerone 3-phosphate + CoA | cytosol | - | CBJ27079.1 | -
alkylglycerone-phosphate synthase | a 1-long-chain acyl-glycerone 3-phosphate + a long-chain alcohol => H+ + a 1-alkyl-glycerone 3-phosphate + a long-chain fatty acid | cytosol | - | CBJ26219.1 | -
choline kinase | ATP + choline => H+ + phosphocholine + ADP | cytosol | - | (CBJ26798.1) or (CBN79735.1) | -
choline-phosphate cytidylyltransferase | CTP + phosphocholine + H+ => diphosphate + CDP-choline | cytosol | - | CBN74881.1 | -
2-acyl-1-alkyl-sn-glycerol cholinephosphotransferase | a 2-acyl-1-alkyl-sn-glycerol + CDP-choline => CMP + a plasmanylcholine + H+ | cytosol | - | (CBN74923.1) or (CBJ25991.1) | -
ethanolamine kinase | ethanolamine + ATP => H+ + O-phosphoethanolamine + ADP | cytosol | - | (CBN77417.1) or (CBJ26798.1) or (CBN79735.1) | -
ethanolamine-phosphate cytidylyltransferase | CTP + O-phosphoethanolamine + H+ => CDP-ethanolamine + diphosphate | cytosol | - | CBJ49051.1 | -
2-acyl-1-alkyl-sn-glycerol ethanolaminephosphotransferase | CDP-ethanolamine + a 2-acyl-1-alkyl-sn-glycerol => a plasmanylethalomine + CMP + H+ | cytosol | - | (CBJ31716.1) or (CBJ25991.1) | -
1-alkyl-sn-glycero-3-phosphate acyltransferase | a 1-alkyl-sn-glycerol 3-phosphate + an acyl-CoA => a 2-acyl-1-alkyl-sn-glycerol 3-phosphate + CoA | cytosol | - | (CBN75121.1) or (CBN75188.1) or (CBN78066.1) or (CBJ29775.1) or (CBN79068.1) or (CBJ26621.1) or (CBJ33474.1) or (CBJ26656.1) or (CBJ27128.1) or (CBN75175.1) | -
2-acyl-1-alkyl-sn-glycerol 3-phosphate phosphohydrolase | a 2-acyl-1-alkyl-sn-glycerol 3-phosphate + H2O => a 2-acyl-1-alkyl-sn-glycerol + phosphate | cytosol | - | (CBJ27367.1) or (CBJ30239.1) or (CBJ30491.1) or (CBN80070.1) or (CBJ48752.1) | -

Subsystem: plasmalogen biosynthesis I (aerobic)